v4.1.2 (Halion1/dFBA-Y.lipo): Taurine and hypotaurine metabolism
Organism: Yarrowia lipolytica
3 reactions and 3 genes.

- glutathione + L-alanine => L-cysteinylglycine + L-gamma-glutamyl-L-alanine in the cytoplasm. g-glutamyltransferase (EC 2.3.2.2, 3.4.19.13), encoded by YALI0C11363g. Reaction included due to orthology with S. cerevisiae gene, added by getModelFromHomology
- H+ + L-glutamate => CO2 + gamma-aminobutyrate in the cytoplasm. glutamate decarboxylase (EC 4.1.1.15), encoded by YALI0F08415g. PMID 11031268. KEGG R00261. Reaction included due to orthology and bidirectional BLAST with S. cerevisiae gene, added by getModelFromHomology
- H2O + L-glutamate + NAD => 2-oxoglutarate + ammonium + H+ + NADH in the cytoplasm. glutamate dehydrogenase (NAD) (EC 1.4.1.2), encoded by YALI0E09603g. PMID 14554197. Reaction included due to orthology and bidirectional BLAST with S. cerevisiae gene, added by getModelFromHomology